Lysine biosynthesis in Candidatus Burkholderia crenata
Subsystem of 1074049.0 (lanl/friendlyNets), a genome-scale metabolic model of Candidatus Burkholderia crenata. It holds 13 reactions and 8 genes.
The model file names no subsystems; reactions are grouped by the subsystem or pathway that their identifiers have in BiGG, VMH, KEGG or MetaCyc, so a group may be only a fragment of its pathway.

reaction | equation | compartment | EC | gene rule | PMID
L-aspartate-4-semialdehyde hydro-lyase [adding pyruvate and cyclizing; (2S,4S)-4-hydroxy-2,3,4,5-tetrahydrodipicolinate-forming] | Pyruvate + L-Aspartate4-semialdehyde <=> (2S,4S)-4-Hydroxy-2,3,4,5-tetrahydrodipicolinate + H2O + H+ | cytosol | 4.3.3.7 | WP_050382267.1 | -
2,3,4,5-tetrahydrodipicolinate:NADP+ 4-oxidoreductase | H2O + NADP + tetrahydrodipicolinate <=> NADPH + H+ + (2S,4S)-4-Hydroxy-2,3,4,5-tetrahydrodipicolinate | cytosol | - | WP_050381137.1 | -
2,3,4,5-tetrahydrodipicolinate:NAD+ 4-oxidoreductase | H2O + NAD + tetrahydrodipicolinate <=> NADH + H+ + (2S,4S)-4-Hydroxy-2,3,4,5-tetrahydrodipicolinate | cytosol | 1.17.1.8 | WP_050381137.1 | -
rxn03012 | L-2-Amino-6-oxopimelate => H2O + H+ + tetrahydrodipicolinate | cytosol | 3.5.99.- | - | -
Succinyl-CoA:2,3,4,5-tetrahydropyridine-2,6-dicarboxylate N-succinyltransferase | tetrahydrodipicolinate + H2O + Succinyl-CoA => N-Succinyl-L-2-amino-6-oxopimelate + CoA | cytosol | 2.3.1.117 | WP_050382878.1 | -
2,3,4,5-Tetrahydrodipicolinate:NADP+ oxidoreductase | NADP + tetrahydrodipicolinate <=> NADPH + H+ + Dihydrodipicolinate | cytosol | 1.3.1.26 | WP_050381137.1 | -
Acetyl-CoA:L-2,3,4,5-tetrahydrodipicolinate N2-acetyltransferase | H2O + Acetyl-CoA + tetrahydrodipicolinate => CoA + L-2-Acetamido-6-oxopimelate | cytosol | 2.3.1.89 | - | -
Acetyl-L,L-diaminopimelate aminotransferase | L-2-Acetamido-6-oxopimelate + L-Glutamate => 2-Oxoglutarate + N-acetyl-LL-2,6-diaminopimelate | cytosol | 2.6.1.- | - | -
N6-Acetyl-LL-2,6-diaminoheptanedioate amidohydrolase | N-acetyl-LL-2,6-diaminopimelate + H2O <=> Acetate + LL-2,6-Diaminopimelate | cytosol | 3.5.1.47 | WP_050381979.1 | -
LL-2,6-Diaminoheptanedioate 2-epimerase | LL-2,6-Diaminopimelate <=> meso-2,6-Diaminopimelate | cytosol | 5.1.1.7 | WP_050381917.1 | -
UDP-N-acetylmuramoyl-L-alanyl-D-glutamate:(L)-meso-2,6-diaminoheptanedioate gamma-ligase (ADP-forming) | UDP-N-acetylmuramoyl-L-alanyl-D-glutamate + ATP + meso-2,6-Diaminopimelate => UDP-N-acetylmuramoyl-L-alanyl-D-gamma-glutamyl-meso-2-6-diaminopimelate + ADP + Phosphate + H+ | cytosol | 6.3.2.13 | WP_050381592.1 | -
UDP-N-acetylmuramoyl-L-alanyl-D-glutamyl-meso-2,6-diaminoheptanedioate:D-alanyl-D-alanine ligase(ADP-forming) | ATP + Ala-Ala + UDP-N-acetylmuramoyl-L-alanyl-D-gamma-glutamyl-meso-2-6-diaminopimelate => ADP + Phosphate + H+ + UDP-N-acetylmuramoyl-L-alanyl-D-glutamyl-6-carboxy-L-lysyl-D-alanyl- D-alanine | cytosol | 6.3.2.10, 6.3.2.15 | WP_050381590.1 | -
meso-2,6-diaminoheptanedioate carboxy-lyase (L-lysine-forming) | H+ + meso-2,6-Diaminopimelate => CO2 + L-Lysine | cytosol | 4.1.1.20 | WP_050383066.1 | -